One subsystem of E. coli iJR904 (bioasp/meneco-pp), a genome-scale metabolic model of an organism or community that the file does not name: 3 reactions.
The model file names no subsystems; reactions are grouped by the subsystem or pathway that their identifiers have in BiGG, VMH, KEGG or MetaCyc, so a group may be only a fragment of its pathway.

1. Formyltetrahydrofolate deformylase, EC 3.5.1.10
   10-Formyltetrahydrofolate + H2O -> H+ + 5,6,7,8-Tetrahydrofolate + Formate  (cytosol)

2. Glycolaldehyde dehydrogenase, EC 1.2.1.21
   Glycolaldehyde + H2O + Nicotinamide adenine dinucleotide -> 2 H+ + Glycolate C2H3O3 + Nicotinamide adenine dinucleotide - reduced  (cytosol)

3. 5,10-methylenetetrahydrofolate reductase (NADH), EC 1.5.1.20
   2 H+ + 5,10-Methylenetetrahydrofolate + Nicotinamide adenine dinucleotide - reduced -> Nicotinamide adenine dinucleotide + 5-Methyltetrahydrofolate  (cytosol)

Subsystem: Folate Metabolism